C5-Branched dibasic acid metabolism in Arabidopsis thaliana
Subsystem of Model Exported from COBRA Toolbox (emilpaulitz/PCM), a genome-scale metabolic model of Arabidopsis thaliana. It holds 4 reactions and 12 genes.

1. (2R,3S)-3-methylmalate:NAD+ oxidoreductase, EC 1.1.1.85
   NADH + CO2, carbon dioxide + 2 H+, proton + 2-Oxobutanoate ⇌ NAD+ + D-erythro-3-Methylmalate  (chloroplast)
   Genes: IMD1 [At5g14200] or IMD3 [At1g31180] or IMD2 [At1g80560]

2. (R)-2-methylmalate hydro-lyase (2-methylmaleate-forming), EC 4.2.1.35
   (R)-2-Methylmalate → H2O, water + 2-Methylmaleate  (chloroplast)
   Genes: GRMZM5G840002_T02.CDS or GRMZM2G010044_T03.CDS or GRMZM2G370852_T01.CDS or GRMZM2G010044_T02.CDS or GRMZM2G370852_T03.CDS or GRMZM2G010044_T01.CDS or GRMZM2G010044_T04.CDS or GRMZM5G840002_T03.CDS or GRMZM5G840002_T01.CDS
   Note: Evidence and GPR from Uniprot or BRENDA

3. 2-methylmaleate hydratase;, EC 4.2.1.35
   H2O, water + 2-Methylmaleate → D-erythro-3-Methylmalate  (chloroplast)
   Genes: GRMZM5G840002_T02.CDS or GRMZM2G370852_T03.CDS or GRMZM2G010044_T01.CDS or GRMZM2G370852_T01.CDS or GRMZM5G840002_T03.CDS or GRMZM5G840002_T01.CDS
   Note: Evidence and GPR from Uniprot or BRENDA

4. rxn05109, EC 2.3.3.21
   H2O, water + Pyruvate + [FA0705] CoA 2:0 [Acetyl coenzyme A] + H+, proton → CoA + (R)-2-Methylmalate  (chloroplast)
   Genes: unknown gene
   Note: Evidence and GPR from Uniprot or BRENDA